One subsystem of 4359 (SBRG/Pseudomonas_putida_GEMs), a genome-scale metabolic model of an organism or community that the file does not name: 16 reactions and 21 genes.
The model file names no subsystems; reactions are grouped by the subsystem or pathway that their identifiers have in BiGG, VMH, KEGG or MetaCyc, so a group may be only a fragment of its pathway.

1. aspartate kinase, EC 2.7.2.4
   L-Aspartate + ATP <-> 4-Phospho-L-aspartate + ADP  (cytosol)
   Genes: PP_4473

2. aspartate semialdehyde dehydrogenase, EC 1.2.1.11
   L-Aspartate 4-semialdehyde + NADP+ + Phosphate <-> 4-Phospho-L-aspartate + H+ + NADPH  (cytosol)
   Genes: PP_1989

3. L allo threonine dehydrogenase, EC 1.1.1.381
   L-Allo-threonine + NADP+ <-> L-2-Amino-3-oxobutanoate + H+ + NADPH  (cytosol)
   Genes: PP_4862

4. L 2 amino 3 oxobutanoate decarboxylation spontaneous, EC 1.1.1.381
   L-2-Amino-3-oxobutanoate + H+ -> Aminoacetone + CO2  (cytosol)
   Genes: PP_s0001

5. aminopropanol dehydrogenase reversible, EC 1.1.1.75
   Aminoacetone + H+ + NADH <-> 1-Aminopropan-2-ol + NAD+  (cytosol)

6. homoserine dehydrogenase NADPH, EC 1.1.1.3
   L-Homoserine + NADP+ <-> L-Aspartate 4-semialdehyde + H+ + NADPH  (cytosol)
   Genes: PP_1470

7. dihydrodipicolinate synthase, EC 4.2.1.52
   L-Aspartate 4-semialdehyde + Pyruvate -> 2,3-Dihydrodipicolinate + 2 H2O + H+  (cytosol)
   Genes: PP_1237

8. dihydrodipicolinate reductase NADPH, EC 1.3.1.26
   2,3-Dihydrodipicolinate + H+ + NADPH -> NADP+ + 2,3,4,5-Tetrahydrodipicolinate  (cytosol)
   Genes: PP_4725

9. tetrahydrodipicolinate succinylase, EC 2.3.1.117
   H2O + Succinyl-CoA + 2,3,4,5-Tetrahydrodipicolinate -> CoA + N-Succinyl-2-L-amino-6-oxoheptanedioate  (cytosol)
   Genes: PP_1530

10. succinyldiaminopimelate transaminase, EC 2.6.1.17
   2-Oxoglutarate + N-Succinyl-LL-2,6-diaminoheptanedioate <-> L-Glutamate + N-Succinyl-2-L-amino-6-oxoheptanedioate  (cytosol)
   Genes: PP_1588 or PP_4481

11. homoserine kinase, EC 2.7.1.39
   ATP + L-Homoserine -> ADP + H+ + O-Phospho-L-homoserine  (cytosol)
   Genes: PP_0121

12. threonine synthase, EC 4.2.3.1
   H2O + O-Phospho-L-homoserine -> Phosphate + L-Threonine  (cytosol)
   Genes: PP_1471

13. Threonine aldolase, EC 4.1.2.48, 4.1.2.5
   L-Threonine -> Acetaldehyde + Glycine  (cytosol)
   Genes: 12633_00351

14. succinyl diaminopimelate desuccinylase, EC 3.5.1.18
   H2O + N-Succinyl-LL-2,6-diaminoheptanedioate -> LL-2,6-Diaminoheptanedioate + Succinate  (cytosol)
   Genes: PP_1525

15. diaminopimelate epimerase, EC 5.1.1.7
   LL-2,6-Diaminoheptanedioate <-> Meso-2,6-Diaminoheptanedioate  (cytosol)
   Genes: 12633_05356

16. diaminopimelate decarboxylase, EC 4.1.1.20
   Meso-2,6-Diaminoheptanedioate + H+ -> CO2 + L-Lysine  (cytosol)
   Genes: 31800_00966 or 12633_01583 or 12633_05355 or 12633_02002 or 12633_03797 or 12633_04318

Subsystem: Threonine and Lysine Metabolism